SRR9274844.asm1 (Gibbons-Lab/2021_microbiome_course_data): Metabolite Repair
Organism: an organism or community that the file does not name
8 reactions and 2 genes.
The model file names no subsystems; reactions are grouped by the subsystem or pathway that their identifiers have in BiGG, VMH, KEGG or MetaCyc, so a group may be only a fragment of its pathway.

1. NADH hydratase
   H2O + NADH => (R)-NADHX  (cytosol)
   Genes: k141_1634_87 (can also be spontaneous)

2. NADHX epimerase
   Adenosine 5'-(3-{5-[(2S)-5-carbamoyl-2-hydroxy-3,4-dihydropyridin-1-yl]-5-deoxy-?-D-ribofuranosyl} dihydrogen diphosphate) <=> (R)-NADHX  (cytosol)
   Genes: k141_116_38

3. NADH hydratase
   H2O + NADH => Adenosine 5'-(3-{5-[(2S)-5-carbamoyl-2-hydroxy-3,4-dihydropyridin-1-yl]-5-deoxy-?-D-ribofuranosyl} dihydrogen diphosphate)  (cytosol)
   Genes: k141_1634_87 (can also be spontaneous)

4. NADHX dehydratase
   ADP + Adenosine 5'-(3-{5-[(2S)-5-carbamoyl-2-hydroxy-3,4-dihydropyridin-1-yl]-5-deoxy-?-D-ribofuranosyl} dihydrogen diphosphate) => AMP + H+ + NADH + Phosphate  (cytosol)
   Genes: k141_116_38

5. NADPH hydratase
   H2O + NADPH => (R)-NADPHX  (cytosol)
   Genes: k141_1634_87 (can also be spontaneous)

6. NADPHX epimerase
   (R)-NADPHX <=> (S)-NADPHX  (cytosol)
   Genes: k141_116_38

7. NADPHX dehydratase
   ADP + (S)-NADPHX => AMP + H+ + NADPH + Phosphate  (cytosol)
   Genes: k141_116_38

8. NADPH hydratase
   H2O + NADPH => (S)-NADPHX  (cytosol)
   Genes: k141_1634_87 (can also be spontaneous)

Genes: k141_1634_87, k141_116_38